Organism: Saccharomyces cerevisiae
Category: Metabolic

Description:
The biosynthesis of cardiolipin (CL) begins in the endoplasmic reticulum. Glycerone phosphate interacts with an NADPH resulting in the release of NADP and glycerol 3-phosphate. Glycerol 3-phosphate reacts with glycerol-3-phosphate O-acyltransferase resulting in the release of 1-acyl-sn-glycerol 3-phosphate (lysophosphatidic acid or LysoPA). The resulting compound reacts with an acyl-CoA via lysophosphatidate acyltransferase, resulting in the release of a phosphatidic acid (PA or 1,2-diacyl-sn-glycerol 3-phosphate). Phosphatidic acid is transported to the mitochondrial outer membrane. Once in, it gets transported into the mitochondrial inner membrane. The phosphatidic acid reacts with cytidine triphosphate through a phosphatidate cytidyltransferase resulting in the release of a CDP-diacylglycerol (CDP-DG). The resulting compound reacts with a glycerol 3-phosphate through a CDP-diacylglycerol-glycerol-3-phosphate 3-phosphatidyltransferase resulting in the release of cytidine monophosphate and phosphatidylglycerophosphate (PGP). PGP reacts with phosphatidylglycerophosphatase GEP4 resulting in the release of phosphatidylglycerol (PG). PG reacts with a CDP-DG through a cardiolipin synthase resulting in the release of CL and cytidine monophosphate. Cardiolipin remodelling begins with the removal of an acyl chain to form 1-monolysocardiolipin (1-MLCL) via the lipase Cld1p. This is followed by the enzyme Taz1p transferring an acyl chain from a phospholipid (e.g. phosphatidylcholine) to reform cardiolipin.

Steps:
1. Hydrogen Ion + Glycerone phosphate + NADPH => NADP + Glycerol 3-phosphate
2. (2E)-Hexadecenoyl-CoA + Glycerol 3-phosphate => Coenzyme A + 1-palmitoylglycerol 3-phosphate; catalyst: Glycerol-3-phosphate O-acyltransferase (GPT2, SCT1)
3. Palmityl-CoA + 1-palmitoylglycerol 3-phosphate => Coenzyme A + PA(14:1(9Z)/14:1(11Z)); catalyst: oleoyl-CoA: lysophosphatidate acyltransferase (LOA1, ALE1, TGL4, SLC1, TGL5)
4. Transport: PA(14:1(9Z)/14:1(11Z)) [Endoplasmic Reticulum] => PA(14:1(9Z)/14:1(11Z)) [Mitochondrial Outer Membrane]; transporter: ERMES COMPLEX (MMM1, MDM12, MDM10, MDM34)
5. Transport: PA(14:1(9Z)/14:1(11Z)) [Mitochondrial Outer Membrane] => PA(14:1(9Z)/14:1(11Z)) [Inner Membrane]; transporter: Ups1/Mdm35p heterodimer (UPS1, MDM35)
6. Cytidine triphosphate + Hydrogen Ion + PA(14:1(9Z)/14:1(11Z)) => CDP-DG(14:1(9Z)/14:1(11Z)) + Pyrophosphate; catalyst: Phosphatidate cytidylyltransferase (CDS1, TAM41); EC 2.7.7.41
7. CDP-DG(14:1(9Z)/14:1(11Z)) + Glycerol 3-phosphate => Cytidine monophosphate + PGP(16:0/16:0) + Hydrogen Ion; catalyst: CDP-diacylglycerol--glycerol-3-phosphate 3-phosphatidyltransferase (PGS1); EC 2.7.8.5
8. Water + PGP(16:0/16:0) => PG(16:0/16:0) + Phosphate; catalyst: Phosphatidylglycerophosphatase GEP4, mitochondrial (GEP4); EC 3.1.3.27
9. PG(16:0/16:0) + CDP-DG(20:0/24:1(11Z)) => Cytidine monophosphate + CL(14:1(9Z)/14:1(11Z)/20:0/24:1(11Z)) + Hydrogen Ion; catalyst: Cardiolipin synthase (CMP-forming) (CRD1); EC 2.7.8.41
10. CL(14:1(9Z)/14:1(11Z)/20:0/24:1(11Z)) => CL(14:1(9Z)/14:1(11Z)/20:0/24:1(11Z)) (the change is not specified)
11. CL(14:1(9Z)/14:1(11Z)/20:0/24:1(11Z)) => 1-MLCL(0:0/16:0/16:0/16:0); catalyst: lipase Cldp1 (CENPK1137D_3078)
12. 1-MLCL(0:0/16:0/16:0/16:0) => 2-MLCL(16:0/16:0/16:0/0:0)
13. 2-MLCL(16:0/16:0/16:0/0:0) => 2-MLCL(16:0/16:0/16:0/0:0) (the change is not specified)
14. 2-MLCL(16:0/16:0/16:0/0:0) => CL(14:1(9Z)/14:1(11Z)/20:0/24:1(11Z)); catalyst: transacylase Taz1p (CENPK1137D_1833)

Proteins:
Glycerol-3-phosphate O-acyltransferase 2 (GPT2, P36148); Glycerol-3-phosphate O-acyltransferase 1 (SCT1, P32784); acyl-CoA:lyso-phospholipid acyltransferase (ALE1, Q08548); Probable 1-acyl-sn-glycerol-3-phosphate acyltransferase (SLC1, P33333); Lipase 4 (TGL4, P36165); Lysophosphatidic acid:oleoyl-CoA acyltransferase 1 (LOA1, Q06508); Lipase 5 (TGL5, Q12043); CDP-diacylglycerol--glycerol-3-phosphate 3-phosphatidyltransferase (PGS1, P25578); Phosphatidate cytidylyltransferase, mitochondrial (TAM41, P53230); Phosphatidylglycerophosphatase GEP4, mitochondrial (GEP4, P38812); Protein UPS1, mitochondrial (UPS1, Q05776); Mitochondrial distribution and morphology protein 34 (MDM34, P53083); Phosphatidate cytidylyltransferase (CDS1, P38221); Mitochondrial distribution and morphology protein 35 (MDM35, O60200); Maintenance of mitochondrial morphology protein 1 (MMM1, P41800); Mitochondrial distribution and morphology protein 10 (MDM10, P18409); Mitochondrial distribution and morphology protein 12 (MDM12, Q92328); Cardiolipin synthase (CMP-forming) (CRD1, Q07560); lipase Cldp1 (CENPK1137D_3078, N1P9W4); transacylase Taz1p (CENPK1137D_1833, N1NWI7)

Metabolites:
(2E)-Hexadecenoyl-CoA; 1-MLCL(0:0/16:0/16:0/16:0); 1-palmitoylglycerol 3-phosphate; 2-MLCL(16:0/16:0/16:0/0:0); CDP-DG(14:1(9Z)/14:1(11Z)); CDP-DG(20:0/24:1(11Z)); CL(14:1(9Z)/14:1(11Z)/20:0/24:1(11Z)); Coenzyme A; Cytidine monophosphate; Cytidine triphosphate; Glycerol 3-phosphate; Glycerone phosphate; Hydrogen Ion; NADP; NADPH; PA(14:1(9Z)/14:1(11Z)); PG(16:0/16:0); PGP(16:0/16:0); Palmityl-CoA; Phosphate; Pyrophosphate; Water

Pathway: Cardiolipin Biosynthesis CL(14:1(9Z)/14:1(11Z)/20:0/24:1(11Z)) (SMP0009650, PW010508)